all_models_refined (auz107/DS_Lab): Oxidative Phosphorylation
Organism: Methanosarcina acetivorans
5 reactions.
The model file names no subsystems; reactions are grouped by the subsystem or pathway that their identifiers have in BiGG, VMH, KEGG or MetaCyc, so a group may be only a fragment of its pathway.

1. ATP synthase four protons for one ATP, EC 3.6.3.14
   Phosphate [cytosol] + ADP C10H12N5O10P2 [cytosol] + 4 H+ [extracellular space] <=> 3 H+ [cytosol] + ATP C10H12N5O13P3 [cytosol] + H2O [cytosol]

2. nitrite Reductase NADH, EC 1.7.1.15, 1.7.1.4
   5 H+ + 3 NADH + Nitrite => 2 H2O + Ammonium + 3 NAD+  (cytosol)

3. thioredoxin reductase NADPH, EC 1.6.4.5, 1.8.1.9
   H+ + NADPH + Oxidized thioredoxin => NADP+ + Reduced thioredoxin  (cytosol)

4. polyphosphate kinase
   ATP C10H12N5O13P3 + Diphosphate => ADP C10H12N5O10P2 + Inorganic triphosphate  (cytosol)

5. calcium transport via ABC system, EC 3.6.3, 3.6.3.8
   ATP C10H12N5O13P3 [cytosol] + H2O [cytosol] + Calcium [extracellular space] => H+ [cytosol] + Phosphate [cytosol] + ADP C10H12N5O10P2 [cytosol] + Calcium [cytosol]